# Benzoate degradation - Gordonia sp. NB41Y
KEGG pathway gon00362
Organism: Gordonia sp. NB41Y (Prokaryotes > Bacteria > Actinomycetota > Gordonia)
Genes are placed on KEGG's reference pathway by orthology. The organism may not use every step.
Only part of this genome's gene assignments is listed here.
Class: Metabolism > Xenobiotics biodegradation and metabolism

Reactions
* (S)-5-Oxo-2,5-dihydrofuran-2-acetate <=> 2-Oxo-2,3-dihydrofuran-5-acetate (R06990, EC 5.3.3.4). Catalysed by muconolactone D-isomerase: catC (Q9K23_06905).
* 4-Hydroxy-2-oxopentanoate => Acetaldehyde + Pyruvate. Acetaldehyde + Pyruvate <=> 4-Hydroxy-2-oxopentanoate (R00750, EC 4.1.3.39). Catalysed by 4-hydroxy 2-oxovalerate aldolase: dmpG (Q9K23_04870), dmpG (Q9K23_14155), dmpG (Q9K23_17865).
* 2-Carboxy-2,5-dihydro-5-oxofuran-2-acetate <=> 2-Oxo-2,3-dihydrofuran-5-acetate. 2-Carboxy-2,5-dihydro-5-oxofuran-2-acetate <=> 2-Oxo-2,3-dihydrofuran-5-acetate + CO2 (R03470, EC 4.1.1.44). Catalysed by 4-carboxymuconolactone decarboxylase: pcaC (Q9K23_00120).
* Benzoate => (1R,6S)-1,6-Dihydroxycyclohexa-2,4-diene-1-carboxylate. Benzoate + NADH + H+ + Oxygen <=> (1R,6S)-1,6-Dihydroxycyclohexa-2,4-diene-1-carboxylate + NAD+ (R05621, EC 1.14.12.10). Catalysed by benzoate/toluate 1,2-dioxygenase subunit alpha: benA (Q9K23_06920); benzoate/toluate 1,2-dioxygenase subunit beta: benB (Q9K23_06925).
* Benzoate => (1R,6S)-1,6-Dihydroxycyclohexa-2,4-diene-1-carboxylate. Benzoate + NADPH + H+ + Oxygen <=> (1R,6S)-1,6-Dihydroxycyclohexa-2,4-diene-1-carboxylate + NADP+ (R05622, EC 1.14.12.10). Catalysed by benzoate/toluate 1,2-dioxygenase subunit alpha: benA; benzoate/toluate 1,2-dioxygenase subunit beta: benB.
